Reactions with no subsystem in an organism or community that the file does not name (part 69 of 107)
Subsystem of modelKMX_COL (edkerk/pcSecYeastSpecies), a genome-scale metabolic model of an organism or community that the file does not name. It holds 17128 reactions and 738 genes.

reaction | equation | compartment | EC | gene rule | PMID
r_KLMA_10818_peptide_translation | 423 ATP + 846 H2O + 423 GTP + 13 Val-tRNA(Val) + 15 Ile-tRNA(Ile) + 20 Leu-tRNA(Leu) + Trp-tRNA(Trp) + 6 Met-tRNA(Met) + 4 Cys-tRNA(Cys) + 5 His-tRNA(His) + 6 Tyr-tRNA(Tyr) + 9 Ala-tRNA(Ala) + 15 Asn-tRNA(Asn) + 14 Gln-tRNA(Gln) + 8 Gly-tRNA(Gly) + 14 Lys-tRNA(Lys) + 15 Phe-tRNA(Phe) + 14 Pro-tRNA(Pro) + 13 Ser-tRNA(Ser) + 9 Thr-tRNA(Thr) + 8 Asp-tRNA(Asp) + 6 s_0428 + 16 s_0748 → 846 H+ + 423 ADP + 846 phosphate + 423 GDP + 13 tRNA(Val), cytoplasmic + 15 tRNA(Ile), cytoplasmic + 20 tRNA(Leu), cytoplasmic + tRNA(Trp), cytoplasmic + 6 tRNA(Met), cytoplasmic + 4 tRNA(Cys), cytoplasmic + 5 tRNA(His), cytoplasmic + 6 tRNA(Tyr), cytoplasmic + 9 tRNA(Ala), cytoplasmic + 15 tRNA(Asn), cytoplasmic + 14 tRNA(Gln), cytoplasmic + 8 tRNA(Gly), cytoplasmic + 14 tRNA(Lys), cytoplasmic + 15 tRNA(Phe), cytoplasmic + 14 tRNA(Pro), cytoplasmic + 13 tRNA(Ser), cytoplasmic + 9 tRNA(Thr), cytoplasmic + 8 tRNA(Asp), cytoplasmic + KLMA 10818 peptide + 6 s_1583 + 16 s_1591 | cytoplasm | - | - | -
r_KLMA_10819_peptide_translation | 887 ATP + 1774 H2O + 887 GTP + 30 Val-tRNA(Val) + 34 Ile-tRNA(Ile) + 41 Leu-tRNA(Leu) + 8 Trp-tRNA(Trp) + 9 Met-tRNA(Met) + 7 Cys-tRNA(Cys) + 14 His-tRNA(His) + 20 Tyr-tRNA(Tyr) + 31 Ala-tRNA(Ala) + 20 Asn-tRNA(Asn) + 16 Gln-tRNA(Gln) + 28 Gly-tRNA(Gly) + 30 Lys-tRNA(Lys) + 21 Phe-tRNA(Phe) + 11 Pro-tRNA(Pro) + 34 Ser-tRNA(Ser) + 20 Thr-tRNA(Thr) + 22 Asp-tRNA(Asp) + 14 s_0428 + 33 s_0748 → 1774 H+ + 887 ADP + 1774 phosphate + 887 GDP + 30 tRNA(Val), cytoplasmic + 34 tRNA(Ile), cytoplasmic + 41 tRNA(Leu), cytoplasmic + 8 tRNA(Trp), cytoplasmic + 9 tRNA(Met), cytoplasmic + 7 tRNA(Cys), cytoplasmic + 14 tRNA(His), cytoplasmic + 20 tRNA(Tyr), cytoplasmic + 31 tRNA(Ala), cytoplasmic + 20 tRNA(Asn), cytoplasmic + 16 tRNA(Gln), cytoplasmic + 28 tRNA(Gly), cytoplasmic + 30 tRNA(Lys), cytoplasmic + 21 tRNA(Phe), cytoplasmic + 11 tRNA(Pro), cytoplasmic + 34 tRNA(Ser), cytoplasmic + 20 tRNA(Thr), cytoplasmic + 22 tRNA(Asp), cytoplasmic + KLMA 10819 peptide + 14 s_1583 + 33 s_1591 | cytoplasm | - | - | -
r_KLMA_10831_peptide_translation | 1097 ATP + 2194 H2O + 1097 GTP + 40 Val-tRNA(Val) + 63 Ile-tRNA(Ile) + 56 Leu-tRNA(Leu) + 12 Trp-tRNA(Trp) + 13 Met-tRNA(Met) + 7 Cys-tRNA(Cys) + 8 His-tRNA(His) + 25 Tyr-tRNA(Tyr) + 37 Ala-tRNA(Ala) + 31 Asn-tRNA(Asn) + 15 Gln-tRNA(Gln) + 23 Gly-tRNA(Gly) + 32 Lys-tRNA(Lys) + 32 Phe-tRNA(Phe) + 15 Pro-tRNA(Pro) + 44 Ser-tRNA(Ser) + 38 Thr-tRNA(Thr) + 19 Asp-tRNA(Asp) + 18 s_0428 + 20 s_0748 → 2194 H+ + 1097 ADP + 2194 phosphate + 1097 GDP + 40 tRNA(Val), cytoplasmic + 63 tRNA(Ile), cytoplasmic + 56 tRNA(Leu), cytoplasmic + 12 tRNA(Trp), cytoplasmic + 13 tRNA(Met), cytoplasmic + 7 tRNA(Cys), cytoplasmic + 8 tRNA(His), cytoplasmic + 25 tRNA(Tyr), cytoplasmic + 37 tRNA(Ala), cytoplasmic + 31 tRNA(Asn), cytoplasmic + 15 tRNA(Gln), cytoplasmic + 23 tRNA(Gly), cytoplasmic + 32 tRNA(Lys), cytoplasmic + 32 tRNA(Phe), cytoplasmic + 15 tRNA(Pro), cytoplasmic + 44 tRNA(Ser), cytoplasmic + 38 tRNA(Thr), cytoplasmic + 19 tRNA(Asp), cytoplasmic + KLMA 10831 peptide + 18 s_1583 + 20 s_1591 | cytoplasm | - | - | -
r_KLMA_10832_peptide_translation | 633 ATP + 1266 H2O + 633 GTP + 20 Val-tRNA(Val) + 22 Ile-tRNA(Ile) + 28 Leu-tRNA(Leu) + 10 Met-tRNA(Met) + 4 Cys-tRNA(Cys) + 4 His-tRNA(His) + 12 Tyr-tRNA(Tyr) + 20 Ala-tRNA(Ala) + 17 Asn-tRNA(Asn) + 11 Gln-tRNA(Gln) + 27 Gly-tRNA(Gly) + 23 Lys-tRNA(Lys) + 19 Phe-tRNA(Phe) + 17 Pro-tRNA(Pro) + 22 Ser-tRNA(Ser) + 15 Thr-tRNA(Thr) + 15 Asp-tRNA(Asp) + 10 s_0428 + 20 s_0748 → 1266 H+ + 633 ADP + 1266 phosphate + 633 GDP + 20 tRNA(Val), cytoplasmic + 22 tRNA(Ile), cytoplasmic + 28 tRNA(Leu), cytoplasmic + 10 tRNA(Met), cytoplasmic + 4 tRNA(Cys), cytoplasmic + 4 tRNA(His), cytoplasmic + 12 tRNA(Tyr), cytoplasmic + 20 tRNA(Ala), cytoplasmic + 17 tRNA(Asn), cytoplasmic + 11 tRNA(Gln), cytoplasmic + 27 tRNA(Gly), cytoplasmic + 23 tRNA(Lys), cytoplasmic + 19 tRNA(Phe), cytoplasmic + 17 tRNA(Pro), cytoplasmic + 22 tRNA(Ser), cytoplasmic + 15 tRNA(Thr), cytoplasmic + 15 tRNA(Asp), cytoplasmic + KLMA 10832 peptide + 10 s_1583 + 20 s_1591 | cytoplasm | - | - | -
r_KLMA_10834_peptide_translation | 967 ATP + 1934 H2O + 967 GTP + 23 Val-tRNA(Val) + 16 Ile-tRNA(Ile) + 51 Leu-tRNA(Leu) + 5 Trp-tRNA(Trp) + 8 Met-tRNA(Met) + 9 Cys-tRNA(Cys) + 12 His-tRNA(His) + 31 Tyr-tRNA(Tyr) + 28 Ala-tRNA(Ala) + 40 Asn-tRNA(Asn) + 18 Gln-tRNA(Gln) + 27 Gly-tRNA(Gly) + 30 Lys-tRNA(Lys) + 27 Phe-tRNA(Phe) + 15 Pro-tRNA(Pro) + 53 Ser-tRNA(Ser) + 25 Thr-tRNA(Thr) + 21 Asp-tRNA(Asp) + 9 s_0428 + 35 s_0748 → 1934 H+ + 967 ADP + 1934 phosphate + 967 GDP + 23 tRNA(Val), cytoplasmic + 16 tRNA(Ile), cytoplasmic + 51 tRNA(Leu), cytoplasmic + 5 tRNA(Trp), cytoplasmic + 8 tRNA(Met), cytoplasmic + 9 tRNA(Cys), cytoplasmic + 12 tRNA(His), cytoplasmic + 31 tRNA(Tyr), cytoplasmic + 28 tRNA(Ala), cytoplasmic + 40 tRNA(Asn), cytoplasmic + 18 tRNA(Gln), cytoplasmic + 27 tRNA(Gly), cytoplasmic + 30 tRNA(Lys), cytoplasmic + 27 tRNA(Phe), cytoplasmic + 15 tRNA(Pro), cytoplasmic + 53 tRNA(Ser), cytoplasmic + 25 tRNA(Thr), cytoplasmic + 21 tRNA(Asp), cytoplasmic + KLMA 10834 peptide + 9 s_1583 + 35 s_1591 | cytoplasm | - | - | -
r_KLMA_10836_peptide_translation | 1041 ATP + 2082 H2O + 1041 GTP + 38 Val-tRNA(Val) + 34 Ile-tRNA(Ile) + 46 Leu-tRNA(Leu) + 15 Trp-tRNA(Trp) + 19 Met-tRNA(Met) + 13 Cys-tRNA(Cys) + 8 His-tRNA(His) + 24 Tyr-tRNA(Tyr) + 50 Ala-tRNA(Ala) + 25 Asn-tRNA(Asn) + 7 Gln-tRNA(Gln) + 49 Gly-tRNA(Gly) + 16 Lys-tRNA(Lys) + 37 Phe-tRNA(Phe) + 16 Pro-tRNA(Pro) + 45 Ser-tRNA(Ser) + 30 Thr-tRNA(Thr) + 13 Asp-tRNA(Asp) + 16 s_0428 + 19 s_0748 → 2082 H+ + 1041 ADP + 2082 phosphate + 1041 GDP + 38 tRNA(Val), cytoplasmic + 34 tRNA(Ile), cytoplasmic + 46 tRNA(Leu), cytoplasmic + 15 tRNA(Trp), cytoplasmic + 19 tRNA(Met), cytoplasmic + 13 tRNA(Cys), cytoplasmic + 8 tRNA(His), cytoplasmic + 24 tRNA(Tyr), cytoplasmic + 50 tRNA(Ala), cytoplasmic + 25 tRNA(Asn), cytoplasmic + 7 tRNA(Gln), cytoplasmic + 49 tRNA(Gly), cytoplasmic + 16 tRNA(Lys), cytoplasmic + 37 tRNA(Phe), cytoplasmic + 16 tRNA(Pro), cytoplasmic + 45 tRNA(Ser), cytoplasmic + 30 tRNA(Thr), cytoplasmic + 13 tRNA(Asp), cytoplasmic + KLMA 10836 peptide + 16 s_1583 + 19 s_1591 | cytoplasm | - | - | -
r_KLMA_20004_peptide_translation | 1589 ATP + 3178 H2O + 1589 GTP + 66 Val-tRNA(Val) + 65 Ile-tRNA(Ile) + 66 Leu-tRNA(Leu) + 25 Trp-tRNA(Trp) + 19 Met-tRNA(Met) + 11 Cys-tRNA(Cys) + 16 His-tRNA(His) + 45 Tyr-tRNA(Tyr) + 54 Ala-tRNA(Ala) + 44 Asn-tRNA(Asn) + 23 Gln-tRNA(Gln) + 47 Gly-tRNA(Gly) + 40 Lys-tRNA(Lys) + 61 Phe-tRNA(Phe) + 40 Pro-tRNA(Pro) + 59 Ser-tRNA(Ser) + 40 Thr-tRNA(Thr) + 32 Asp-tRNA(Asp) + 21 s_0428 + 20 s_0748 → 3178 H+ + 1589 ADP + 3178 phosphate + 1589 GDP + 66 tRNA(Val), cytoplasmic + 65 tRNA(Ile), cytoplasmic + 66 tRNA(Leu), cytoplasmic + 25 tRNA(Trp), cytoplasmic + 19 tRNA(Met), cytoplasmic + 11 tRNA(Cys), cytoplasmic + 16 tRNA(His), cytoplasmic + 45 tRNA(Tyr), cytoplasmic + 54 tRNA(Ala), cytoplasmic + 44 tRNA(Asn), cytoplasmic + 23 tRNA(Gln), cytoplasmic + 47 tRNA(Gly), cytoplasmic + 40 tRNA(Lys), cytoplasmic + 61 tRNA(Phe), cytoplasmic + 40 tRNA(Pro), cytoplasmic + 59 tRNA(Ser), cytoplasmic + 40 tRNA(Thr), cytoplasmic + 32 tRNA(Asp), cytoplasmic + KLMA 20004 peptide + 21 s_1583 + 20 s_1591 | cytoplasm | - | - | -
r_KLMA_20005_peptide_translation | 839 ATP + 1678 H2O + 839 GTP + 25 Val-tRNA(Val) + 33 Ile-tRNA(Ile) + 38 Leu-tRNA(Leu) + 10 Met-tRNA(Met) + 5 Cys-tRNA(Cys) + 13 His-tRNA(His) + 16 Tyr-tRNA(Tyr) + 40 Ala-tRNA(Ala) + 25 Asn-tRNA(Asn) + 13 Gln-tRNA(Gln) + 30 Gly-tRNA(Gly) + 30 Lys-tRNA(Lys) + 13 Phe-tRNA(Phe) + 20 Pro-tRNA(Pro) + 20 Ser-tRNA(Ser) + 27 Thr-tRNA(Thr) + 18 Asp-tRNA(Asp) + 14 s_0428 + 29 s_0748 → 1678 H+ + 839 ADP + 1678 phosphate + 839 GDP + 25 tRNA(Val), cytoplasmic + 33 tRNA(Ile), cytoplasmic + 38 tRNA(Leu), cytoplasmic + 10 tRNA(Met), cytoplasmic + 5 tRNA(Cys), cytoplasmic + 13 tRNA(His), cytoplasmic + 16 tRNA(Tyr), cytoplasmic + 40 tRNA(Ala), cytoplasmic + 25 tRNA(Asn), cytoplasmic + 13 tRNA(Gln), cytoplasmic + 30 tRNA(Gly), cytoplasmic + 30 tRNA(Lys), cytoplasmic + 13 tRNA(Phe), cytoplasmic + 20 tRNA(Pro), cytoplasmic + 20 tRNA(Ser), cytoplasmic + 27 tRNA(Thr), cytoplasmic + 18 tRNA(Asp), cytoplasmic + KLMA 20005 peptide + 14 s_1583 + 29 s_1591 | cytoplasm | - | - | -
r_KLMA_20008_peptide_translation | 1481 ATP + 2962 H2O + 1481 GTP + 40 Val-tRNA(Val) + 57 Ile-tRNA(Ile) + 66 Leu-tRNA(Leu) + 23 Trp-tRNA(Trp) + 13 Met-tRNA(Met) + 14 Cys-tRNA(Cys) + 20 His-tRNA(His) + 41 Tyr-tRNA(Tyr) + 41 Ala-tRNA(Ala) + 36 Asn-tRNA(Asn) + 20 Gln-tRNA(Gln) + 38 Gly-tRNA(Gly) + 44 Lys-tRNA(Lys) + 40 Phe-tRNA(Phe) + 33 Pro-tRNA(Pro) + 59 Ser-tRNA(Ser) + 47 Thr-tRNA(Thr) + 37 Asp-tRNA(Asp) + 43 s_0428 + 28 s_0748 → 2962 H+ + 1481 ADP + 2962 phosphate + 1481 GDP + 40 tRNA(Val), cytoplasmic + 57 tRNA(Ile), cytoplasmic + 66 tRNA(Leu), cytoplasmic + 23 tRNA(Trp), cytoplasmic + 13 tRNA(Met), cytoplasmic + 14 tRNA(Cys), cytoplasmic + 20 tRNA(His), cytoplasmic + 41 tRNA(Tyr), cytoplasmic + 41 tRNA(Ala), cytoplasmic + 36 tRNA(Asn), cytoplasmic + 20 tRNA(Gln), cytoplasmic + 38 tRNA(Gly), cytoplasmic + 44 tRNA(Lys), cytoplasmic + 40 tRNA(Phe), cytoplasmic + 33 tRNA(Pro), cytoplasmic + 59 tRNA(Ser), cytoplasmic + 47 tRNA(Thr), cytoplasmic + 37 tRNA(Asp), cytoplasmic + KLMA 20008 peptide + 43 s_1583 + 28 s_1591 | cytoplasm | - | - | -
r_KLMA_20009_peptide_translation | 555 ATP + 1110 H2O + 555 GTP + 16 Val-tRNA(Val) + 16 Ile-tRNA(Ile) + 29 Leu-tRNA(Leu) + 5 Trp-tRNA(Trp) + 5 Met-tRNA(Met) + Cys-tRNA(Cys) + 6 His-tRNA(His) + 7 Tyr-tRNA(Tyr) + 25 Ala-tRNA(Ala) + 9 Asn-tRNA(Asn) + 9 Gln-tRNA(Gln) + 27 Gly-tRNA(Gly) + 9 Lys-tRNA(Lys) + 30 Phe-tRNA(Phe) + 11 Pro-tRNA(Pro) + 19 Ser-tRNA(Ser) + 22 Thr-tRNA(Thr) + 8 Asp-tRNA(Asp) + 10 s_0428 + 13 s_0748 → 1110 H+ + 555 ADP + 1110 phosphate + 555 GDP + 16 tRNA(Val), cytoplasmic + 16 tRNA(Ile), cytoplasmic + 29 tRNA(Leu), cytoplasmic + 5 tRNA(Trp), cytoplasmic + 5 tRNA(Met), cytoplasmic + tRNA(Cys), cytoplasmic + 6 tRNA(His), cytoplasmic + 7 tRNA(Tyr), cytoplasmic + 25 tRNA(Ala), cytoplasmic + 9 tRNA(Asn), cytoplasmic + 9 tRNA(Gln), cytoplasmic + 27 tRNA(Gly), cytoplasmic + 9 tRNA(Lys), cytoplasmic + 30 tRNA(Phe), cytoplasmic + 11 tRNA(Pro), cytoplasmic + 19 tRNA(Ser), cytoplasmic + 22 tRNA(Thr), cytoplasmic + 8 tRNA(Asp), cytoplasmic + KLMA 20009 peptide + 10 s_1583 + 13 s_1591 | cytoplasm | - | - | -
r_KLMA_20023_peptide_translation | 1769 ATP + 3538 H2O + 1769 GTP + 55 Val-tRNA(Val) + 56 Ile-tRNA(Ile) + 87 Leu-tRNA(Leu) + 20 Trp-tRNA(Trp) + 18 Met-tRNA(Met) + 11 Cys-tRNA(Cys) + 16 His-tRNA(His) + 32 Tyr-tRNA(Tyr) + 54 Ala-tRNA(Ala) + 43 Asn-tRNA(Asn) + 38 Gln-tRNA(Gln) + 48 Gly-tRNA(Gly) + 68 Lys-tRNA(Lys) + 31 Phe-tRNA(Phe) + 37 Pro-tRNA(Pro) + 72 Ser-tRNA(Ser) + 46 Thr-tRNA(Thr) + 54 Asp-tRNA(Asp) + 38 s_0428 + 60 s_0748 → 3538 H+ + 1769 ADP + 3538 phosphate + 1769 GDP + 55 tRNA(Val), cytoplasmic + 56 tRNA(Ile), cytoplasmic + 87 tRNA(Leu), cytoplasmic + 20 tRNA(Trp), cytoplasmic + 18 tRNA(Met), cytoplasmic + 11 tRNA(Cys), cytoplasmic + 16 tRNA(His), cytoplasmic + 32 tRNA(Tyr), cytoplasmic + 54 tRNA(Ala), cytoplasmic + 43 tRNA(Asn), cytoplasmic + 38 tRNA(Gln), cytoplasmic + 48 tRNA(Gly), cytoplasmic + 68 tRNA(Lys), cytoplasmic + 31 tRNA(Phe), cytoplasmic + 37 tRNA(Pro), cytoplasmic + 72 tRNA(Ser), cytoplasmic + 46 tRNA(Thr), cytoplasmic + 54 tRNA(Asp), cytoplasmic + KLMA 20023 peptide + 38 s_1583 + 60 s_1591 | cytoplasm | - | - | -
r_KLMA_20033_peptide_translation | 987 ATP + 1974 H2O + 987 GTP + 32 Val-tRNA(Val) + 23 Ile-tRNA(Ile) + 66 Leu-tRNA(Leu) + 11 Trp-tRNA(Trp) + 14 Met-tRNA(Met) + Cys-tRNA(Cys) + 9 His-tRNA(His) + 9 Tyr-tRNA(Tyr) + 43 Ala-tRNA(Ala) + 17 Asn-tRNA(Asn) + 13 Gln-tRNA(Gln) + 38 Gly-tRNA(Gly) + 36 Lys-tRNA(Lys) + 26 Phe-tRNA(Phe) + 21 Pro-tRNA(Pro) + 41 Ser-tRNA(Ser) + 34 Thr-tRNA(Thr) + 9 Asp-tRNA(Asp) + 26 s_0428 + 24 s_0748 → 1974 H+ + 987 ADP + 1974 phosphate + 987 GDP + 32 tRNA(Val), cytoplasmic + 23 tRNA(Ile), cytoplasmic + 66 tRNA(Leu), cytoplasmic + 11 tRNA(Trp), cytoplasmic + 14 tRNA(Met), cytoplasmic + tRNA(Cys), cytoplasmic + 9 tRNA(His), cytoplasmic + 9 tRNA(Tyr), cytoplasmic + 43 tRNA(Ala), cytoplasmic + 17 tRNA(Asn), cytoplasmic + 13 tRNA(Gln), cytoplasmic + 38 tRNA(Gly), cytoplasmic + 36 tRNA(Lys), cytoplasmic + 26 tRNA(Phe), cytoplasmic + 21 tRNA(Pro), cytoplasmic + 41 tRNA(Ser), cytoplasmic + 34 tRNA(Thr), cytoplasmic + 9 tRNA(Asp), cytoplasmic + KLMA 20033 peptide + 26 s_1583 + 24 s_1591 | cytoplasm | - | - | -
r_KLMA_20042_peptide_translation | 1049 ATP + 2098 H2O + 1049 GTP + 40 Val-tRNA(Val) + 31 Ile-tRNA(Ile) + 44 Leu-tRNA(Leu) + 5 Trp-tRNA(Trp) + 12 Met-tRNA(Met) + 4 Cys-tRNA(Cys) + 17 His-tRNA(His) + 15 Tyr-tRNA(Tyr) + 38 Ala-tRNA(Ala) + 25 Asn-tRNA(Asn) + 16 Gln-tRNA(Gln) + 35 Gly-tRNA(Gly) + 29 Lys-tRNA(Lys) + 21 Phe-tRNA(Phe) + 34 Pro-tRNA(Pro) + 34 Ser-tRNA(Ser) + 30 Thr-tRNA(Thr) + 34 Asp-tRNA(Asp) + 27 s_0428 + 33 s_0748 → 2098 H+ + 1049 ADP + 2098 phosphate + 1049 GDP + 40 tRNA(Val), cytoplasmic + 31 tRNA(Ile), cytoplasmic + 44 tRNA(Leu), cytoplasmic + 5 tRNA(Trp), cytoplasmic + 12 tRNA(Met), cytoplasmic + 4 tRNA(Cys), cytoplasmic + 17 tRNA(His), cytoplasmic + 15 tRNA(Tyr), cytoplasmic + 38 tRNA(Ala), cytoplasmic + 25 tRNA(Asn), cytoplasmic + 16 tRNA(Gln), cytoplasmic + 35 tRNA(Gly), cytoplasmic + 29 tRNA(Lys), cytoplasmic + 21 tRNA(Phe), cytoplasmic + 34 tRNA(Pro), cytoplasmic + 34 tRNA(Ser), cytoplasmic + 30 tRNA(Thr), cytoplasmic + 34 tRNA(Asp), cytoplasmic + KLMA 20042 peptide + 27 s_1583 + 33 s_1591 | cytoplasm | - | - | -
r_KLMA_20043_peptide_translation | 729 ATP + 1458 H2O + 729 GTP + 19 Val-tRNA(Val) + 23 Ile-tRNA(Ile) + 45 Leu-tRNA(Leu) + 2 Trp-tRNA(Trp) + 11 Met-tRNA(Met) + 4 Cys-tRNA(Cys) + 7 His-tRNA(His) + 8 Tyr-tRNA(Tyr) + 22 Ala-tRNA(Ala) + 12 Asn-tRNA(Asn) + 23 Gln-tRNA(Gln) + 24 Gly-tRNA(Gly) + 24 Lys-tRNA(Lys) + 15 Phe-tRNA(Phe) + 20 Pro-tRNA(Pro) + 24 Ser-tRNA(Ser) + 23 Thr-tRNA(Thr) + 20 Asp-tRNA(Asp) + 17 s_0428 + 21 s_0748 → 1458 H+ + 729 ADP + 1458 phosphate + 729 GDP + 19 tRNA(Val), cytoplasmic + 23 tRNA(Ile), cytoplasmic + 45 tRNA(Leu), cytoplasmic + 2 tRNA(Trp), cytoplasmic + 11 tRNA(Met), cytoplasmic + 4 tRNA(Cys), cytoplasmic + 7 tRNA(His), cytoplasmic + 8 tRNA(Tyr), cytoplasmic + 22 tRNA(Ala), cytoplasmic + 12 tRNA(Asn), cytoplasmic + 23 tRNA(Gln), cytoplasmic + 24 tRNA(Gly), cytoplasmic + 24 tRNA(Lys), cytoplasmic + 15 tRNA(Phe), cytoplasmic + 20 tRNA(Pro), cytoplasmic + 24 tRNA(Ser), cytoplasmic + 23 tRNA(Thr), cytoplasmic + 20 tRNA(Asp), cytoplasmic + KLMA 20043 peptide + 17 s_1583 + 21 s_1591 | cytoplasm | - | - | -
r_KLMA_20046_peptide_translation | 1421 ATP + 2842 H2O + 1421 GTP + 62 Val-tRNA(Val) + 40 Ile-tRNA(Ile) + 62 Leu-tRNA(Leu) + 5 Trp-tRNA(Trp) + 12 Met-tRNA(Met) + 5 Cys-tRNA(Cys) + 19 His-tRNA(His) + 19 Tyr-tRNA(Tyr) + 62 Ala-tRNA(Ala) + 22 Asn-tRNA(Asn) + 30 Gln-tRNA(Gln) + 70 Gly-tRNA(Gly) + 42 Lys-tRNA(Lys) + 28 Phe-tRNA(Phe) + 31 Pro-tRNA(Pro) + 47 Ser-tRNA(Ser) + 38 Thr-tRNA(Thr) + 37 Asp-tRNA(Asp) + 31 s_0428 + 48 s_0748 → 2842 H+ + 1421 ADP + 2842 phosphate + 1421 GDP + 62 tRNA(Val), cytoplasmic + 40 tRNA(Ile), cytoplasmic + 62 tRNA(Leu), cytoplasmic + 5 tRNA(Trp), cytoplasmic + 12 tRNA(Met), cytoplasmic + 5 tRNA(Cys), cytoplasmic + 19 tRNA(His), cytoplasmic + 19 tRNA(Tyr), cytoplasmic + 62 tRNA(Ala), cytoplasmic + 22 tRNA(Asn), cytoplasmic + 30 tRNA(Gln), cytoplasmic + 70 tRNA(Gly), cytoplasmic + 42 tRNA(Lys), cytoplasmic + 28 tRNA(Phe), cytoplasmic + 31 tRNA(Pro), cytoplasmic + 47 tRNA(Ser), cytoplasmic + 38 tRNA(Thr), cytoplasmic + 37 tRNA(Asp), cytoplasmic + KLMA 20046 peptide + 31 s_1583 + 48 s_1591 | cytoplasm | - | - | -
r_KLMA_20048_peptide_translation | 1503 ATP + 3006 H2O + 1503 GTP + 43 Val-tRNA(Val) + 44 Ile-tRNA(Ile) + 74 Leu-tRNA(Leu) + 15 Trp-tRNA(Trp) + 15 Met-tRNA(Met) + 5 Cys-tRNA(Cys) + 20 His-tRNA(His) + 31 Tyr-tRNA(Tyr) + 31 Ala-tRNA(Ala) + 50 Asn-tRNA(Asn) + 34 Gln-tRNA(Gln) + 38 Gly-tRNA(Gly) + 52 Lys-tRNA(Lys) + 41 Phe-tRNA(Phe) + 31 Pro-tRNA(Pro) + 58 Ser-tRNA(Ser) + 29 Thr-tRNA(Thr) + 54 Asp-tRNA(Asp) + 25 s_0428 + 61 s_0748 → 3006 H+ + 1503 ADP + 3006 phosphate + 1503 GDP + 43 tRNA(Val), cytoplasmic + 44 tRNA(Ile), cytoplasmic + 74 tRNA(Leu), cytoplasmic + 15 tRNA(Trp), cytoplasmic + 15 tRNA(Met), cytoplasmic + 5 tRNA(Cys), cytoplasmic + 20 tRNA(His), cytoplasmic + 31 tRNA(Tyr), cytoplasmic + 31 tRNA(Ala), cytoplasmic + 50 tRNA(Asn), cytoplasmic + 34 tRNA(Gln), cytoplasmic + 38 tRNA(Gly), cytoplasmic + 52 tRNA(Lys), cytoplasmic + 41 tRNA(Phe), cytoplasmic + 31 tRNA(Pro), cytoplasmic + 58 tRNA(Ser), cytoplasmic + 29 tRNA(Thr), cytoplasmic + 54 tRNA(Asp), cytoplasmic + KLMA 20048 peptide + 25 s_1583 + 61 s_1591 | cytoplasm | - | - | -
r_KLMA_20050_peptide_translation | 691 ATP + 1382 H2O + 691 GTP + 11 Val-tRNA(Val) + 21 Ile-tRNA(Ile) + 25 Leu-tRNA(Leu) + 5 Trp-tRNA(Trp) + 12 Met-tRNA(Met) + 3 Cys-tRNA(Cys) + 14 His-tRNA(His) + 20 Tyr-tRNA(Tyr) + 17 Ala-tRNA(Ala) + 17 Asn-tRNA(Asn) + 18 Gln-tRNA(Gln) + 18 Gly-tRNA(Gly) + 32 Lys-tRNA(Lys) + 15 Phe-tRNA(Phe) + 12 Pro-tRNA(Pro) + 22 Ser-tRNA(Ser) + 10 Thr-tRNA(Thr) + 29 Asp-tRNA(Asp) + 15 s_0428 + 29 s_0748 → 1382 H+ + 691 ADP + 1382 phosphate + 691 GDP + 11 tRNA(Val), cytoplasmic + 21 tRNA(Ile), cytoplasmic + 25 tRNA(Leu), cytoplasmic + 5 tRNA(Trp), cytoplasmic + 12 tRNA(Met), cytoplasmic + 3 tRNA(Cys), cytoplasmic + 14 tRNA(His), cytoplasmic + 20 tRNA(Tyr), cytoplasmic + 17 tRNA(Ala), cytoplasmic + 17 tRNA(Asn), cytoplasmic + 18 tRNA(Gln), cytoplasmic + 18 tRNA(Gly), cytoplasmic + 32 tRNA(Lys), cytoplasmic + 15 tRNA(Phe), cytoplasmic + 12 tRNA(Pro), cytoplasmic + 22 tRNA(Ser), cytoplasmic + 10 tRNA(Thr), cytoplasmic + 29 tRNA(Asp), cytoplasmic + KLMA 20050 peptide + 15 s_1583 + 29 s_1591 | cytoplasm | - | - | -
r_KLMA_20057_peptide_translation | 617 ATP + 1234 H2O + 617 GTP + 21 Val-tRNA(Val) + 15 Ile-tRNA(Ile) + 29 Leu-tRNA(Leu) + 4 Trp-tRNA(Trp) + 6 Met-tRNA(Met) + 4 Cys-tRNA(Cys) + 7 His-tRNA(His) + 17 Tyr-tRNA(Tyr) + 18 Ala-tRNA(Ala) + 16 Asn-tRNA(Asn) + 7 Gln-tRNA(Gln) + 13 Gly-tRNA(Gly) + 34 Lys-tRNA(Lys) + 14 Phe-tRNA(Phe) + 13 Pro-tRNA(Pro) + 21 Ser-tRNA(Ser) + 27 Thr-tRNA(Thr) + 25 Asp-tRNA(Asp) + 6 s_0428 + 11 s_0748 → 1234 H+ + 617 ADP + 1234 phosphate + 617 GDP + 21 tRNA(Val), cytoplasmic + 15 tRNA(Ile), cytoplasmic + 29 tRNA(Leu), cytoplasmic + 4 tRNA(Trp), cytoplasmic + 6 tRNA(Met), cytoplasmic + 4 tRNA(Cys), cytoplasmic + 7 tRNA(His), cytoplasmic + 17 tRNA(Tyr), cytoplasmic + 18 tRNA(Ala), cytoplasmic + 16 tRNA(Asn), cytoplasmic + 7 tRNA(Gln), cytoplasmic + 13 tRNA(Gly), cytoplasmic + 34 tRNA(Lys), cytoplasmic + 14 tRNA(Phe), cytoplasmic + 13 tRNA(Pro), cytoplasmic + 21 tRNA(Ser), cytoplasmic + 27 tRNA(Thr), cytoplasmic + 25 tRNA(Asp), cytoplasmic + KLMA 20057 peptide + 6 s_1583 + 11 s_1591 | cytoplasm | - | - | -
r_KLMA_20062_peptide_translation | 587 ATP + 1174 H2O + 587 GTP + 19 Val-tRNA(Val) + 22 Ile-tRNA(Ile) + 22 Leu-tRNA(Leu) + 7 Trp-tRNA(Trp) + 7 Met-tRNA(Met) + 5 Cys-tRNA(Cys) + 8 His-tRNA(His) + 10 Tyr-tRNA(Tyr) + 13 Ala-tRNA(Ala) + 13 Asn-tRNA(Asn) + 13 Gln-tRNA(Gln) + 18 Gly-tRNA(Gly) + 20 Lys-tRNA(Lys) + 12 Phe-tRNA(Phe) + 19 Pro-tRNA(Pro) + 12 Ser-tRNA(Ser) + 18 Thr-tRNA(Thr) + 24 Asp-tRNA(Asp) + 13 s_0428 + 18 s_0748 → 1174 H+ + 587 ADP + 1174 phosphate + 587 GDP + 19 tRNA(Val), cytoplasmic + 22 tRNA(Ile), cytoplasmic + 22 tRNA(Leu), cytoplasmic + 7 tRNA(Trp), cytoplasmic + 7 tRNA(Met), cytoplasmic + 5 tRNA(Cys), cytoplasmic + 8 tRNA(His), cytoplasmic + 10 tRNA(Tyr), cytoplasmic + 13 tRNA(Ala), cytoplasmic + 13 tRNA(Asn), cytoplasmic + 13 tRNA(Gln), cytoplasmic + 18 tRNA(Gly), cytoplasmic + 20 tRNA(Lys), cytoplasmic + 12 tRNA(Phe), cytoplasmic + 19 tRNA(Pro), cytoplasmic + 12 tRNA(Ser), cytoplasmic + 18 tRNA(Thr), cytoplasmic + 24 tRNA(Asp), cytoplasmic + KLMA 20062 peptide + 13 s_1583 + 18 s_1591 | cytoplasm | - | - | -
r_KLMA_20074_peptide_translation | 2265 ATP + 4530 H2O + 2265 GTP + 92 Val-tRNA(Val) + 61 Ile-tRNA(Ile) + 95 Leu-tRNA(Leu) + 13 Trp-tRNA(Trp) + 25 Met-tRNA(Met) + 11 Cys-tRNA(Cys) + 34 His-tRNA(His) + 26 Tyr-tRNA(Tyr) + 62 Ala-tRNA(Ala) + 60 Asn-tRNA(Asn) + 49 Gln-tRNA(Gln) + 68 Gly-tRNA(Gly) + 61 Lys-tRNA(Lys) + 50 Phe-tRNA(Phe) + 61 Pro-tRNA(Pro) + 134 Ser-tRNA(Ser) + 43 Thr-tRNA(Thr) + 55 Asp-tRNA(Asp) + 50 s_0428 + 82 s_0748 → 4530 H+ + 2265 ADP + 4530 phosphate + 2265 GDP + 92 tRNA(Val), cytoplasmic + 61 tRNA(Ile), cytoplasmic + 95 tRNA(Leu), cytoplasmic + 13 tRNA(Trp), cytoplasmic + 25 tRNA(Met), cytoplasmic + 11 tRNA(Cys), cytoplasmic + 34 tRNA(His), cytoplasmic + 26 tRNA(Tyr), cytoplasmic + 62 tRNA(Ala), cytoplasmic + 60 tRNA(Asn), cytoplasmic + 49 tRNA(Gln), cytoplasmic + 68 tRNA(Gly), cytoplasmic + 61 tRNA(Lys), cytoplasmic + 50 tRNA(Phe), cytoplasmic + 61 tRNA(Pro), cytoplasmic + 134 tRNA(Ser), cytoplasmic + 43 tRNA(Thr), cytoplasmic + 55 tRNA(Asp), cytoplasmic + KLMA 20074 peptide + 50 s_1583 + 82 s_1591 | cytoplasm | - | - | -
r_KLMA_20085_peptide_translation | 425 ATP + 850 H2O + 425 GTP + 23 Val-tRNA(Val) + 25 Ile-tRNA(Ile) + 20 Leu-tRNA(Leu) + 4 Trp-tRNA(Trp) + 6 Met-tRNA(Met) + 3 Cys-tRNA(Cys) + 2 His-tRNA(His) + 8 Tyr-tRNA(Tyr) + 21 Ala-tRNA(Ala) + 7 Asn-tRNA(Asn) + 23 Gly-tRNA(Gly) + 11 Lys-tRNA(Lys) + 11 Phe-tRNA(Phe) + 3 Pro-tRNA(Pro) + 19 Ser-tRNA(Ser) + 14 Thr-tRNA(Thr) + 3 Asp-tRNA(Asp) + 3 s_0428 + 6 s_0748 → 850 H+ + 425 ADP + 850 phosphate + 425 GDP + 23 tRNA(Val), cytoplasmic + 25 tRNA(Ile), cytoplasmic + 20 tRNA(Leu), cytoplasmic + 4 tRNA(Trp), cytoplasmic + 6 tRNA(Met), cytoplasmic + 3 tRNA(Cys), cytoplasmic + 2 tRNA(His), cytoplasmic + 8 tRNA(Tyr), cytoplasmic + 21 tRNA(Ala), cytoplasmic + 7 tRNA(Asn), cytoplasmic + 23 tRNA(Gly), cytoplasmic + 11 tRNA(Lys), cytoplasmic + 11 tRNA(Phe), cytoplasmic + 3 tRNA(Pro), cytoplasmic + 19 tRNA(Ser), cytoplasmic + 14 tRNA(Thr), cytoplasmic + 3 tRNA(Asp), cytoplasmic + KLMA 20085 peptide + 3 s_1583 + 6 s_1591 | cytoplasm | - | - | -
r_KLMA_20086_peptide_translation | 717 ATP + 1434 H2O + 717 GTP + 21 Val-tRNA(Val) + 25 Ile-tRNA(Ile) + 43 Leu-tRNA(Leu) + 2 Trp-tRNA(Trp) + 8 Met-tRNA(Met) + 6 Cys-tRNA(Cys) + 6 His-tRNA(His) + 11 Tyr-tRNA(Tyr) + 26 Ala-tRNA(Ala) + 17 Asn-tRNA(Asn) + 11 Gln-tRNA(Gln) + 28 Gly-tRNA(Gly) + 12 Lys-tRNA(Lys) + 10 Phe-tRNA(Phe) + 28 Pro-tRNA(Pro) + 22 Ser-tRNA(Ser) + 27 Thr-tRNA(Thr) + 22 Asp-tRNA(Asp) + 17 s_0428 + 16 s_0748 → 1434 H+ + 717 ADP + 1434 phosphate + 717 GDP + 21 tRNA(Val), cytoplasmic + 25 tRNA(Ile), cytoplasmic + 43 tRNA(Leu), cytoplasmic + 2 tRNA(Trp), cytoplasmic + 8 tRNA(Met), cytoplasmic + 6 tRNA(Cys), cytoplasmic + 6 tRNA(His), cytoplasmic + 11 tRNA(Tyr), cytoplasmic + 26 tRNA(Ala), cytoplasmic + 17 tRNA(Asn), cytoplasmic + 11 tRNA(Gln), cytoplasmic + 28 tRNA(Gly), cytoplasmic + 12 tRNA(Lys), cytoplasmic + 10 tRNA(Phe), cytoplasmic + 28 tRNA(Pro), cytoplasmic + 22 tRNA(Ser), cytoplasmic + 27 tRNA(Thr), cytoplasmic + 22 tRNA(Asp), cytoplasmic + KLMA 20086 peptide + 17 s_1583 + 16 s_1591 | cytoplasm | - | - | -
r_KLMA_20093_peptide_translation | 501 ATP + 1002 H2O + 501 GTP + 14 Val-tRNA(Val) + 18 Ile-tRNA(Ile) + 24 Leu-tRNA(Leu) + 2 Trp-tRNA(Trp) + 6 Met-tRNA(Met) + 3 Cys-tRNA(Cys) + 5 His-tRNA(His) + 5 Tyr-tRNA(Tyr) + 19 Ala-tRNA(Ala) + 11 Asn-tRNA(Asn) + 5 Gln-tRNA(Gln) + 13 Gly-tRNA(Gly) + 19 Lys-tRNA(Lys) + 9 Phe-tRNA(Phe) + 10 Pro-tRNA(Pro) + 18 Ser-tRNA(Ser) + 20 Thr-tRNA(Thr) + 21 Asp-tRNA(Asp) + 11 s_0428 + 17 s_0748 → 1002 H+ + 501 ADP + 1002 phosphate + 501 GDP + 14 tRNA(Val), cytoplasmic + 18 tRNA(Ile), cytoplasmic + 24 tRNA(Leu), cytoplasmic + 2 tRNA(Trp), cytoplasmic + 6 tRNA(Met), cytoplasmic + 3 tRNA(Cys), cytoplasmic + 5 tRNA(His), cytoplasmic + 5 tRNA(Tyr), cytoplasmic + 19 tRNA(Ala), cytoplasmic + 11 tRNA(Asn), cytoplasmic + 5 tRNA(Gln), cytoplasmic + 13 tRNA(Gly), cytoplasmic + 19 tRNA(Lys), cytoplasmic + 9 tRNA(Phe), cytoplasmic + 10 tRNA(Pro), cytoplasmic + 18 tRNA(Ser), cytoplasmic + 20 tRNA(Thr), cytoplasmic + 21 tRNA(Asp), cytoplasmic + KLMA 20093 peptide + 11 s_1583 + 17 s_1591 | cytoplasm | - | - | -
r_KLMA_20098_peptide_translation | 523 ATP + 1046 H2O + 523 GTP + 16 Val-tRNA(Val) + 13 Ile-tRNA(Ile) + 29 Leu-tRNA(Leu) + 6 Trp-tRNA(Trp) + 4 Met-tRNA(Met) + 6 His-tRNA(His) + 7 Tyr-tRNA(Tyr) + 32 Ala-tRNA(Ala) + 10 Asn-tRNA(Asn) + 9 Gln-tRNA(Gln) + 12 Gly-tRNA(Gly) + 25 Lys-tRNA(Lys) + 5 Phe-tRNA(Phe) + 16 Pro-tRNA(Pro) + 16 Ser-tRNA(Ser) + 10 Thr-tRNA(Thr) + 17 Asp-tRNA(Asp) + 11 s_0428 + 17 s_0748 → 1046 H+ + 523 ADP + 1046 phosphate + 523 GDP + 16 tRNA(Val), cytoplasmic + 13 tRNA(Ile), cytoplasmic + 29 tRNA(Leu), cytoplasmic + 6 tRNA(Trp), cytoplasmic + 4 tRNA(Met), cytoplasmic + 6 tRNA(His), cytoplasmic + 7 tRNA(Tyr), cytoplasmic + 32 tRNA(Ala), cytoplasmic + 10 tRNA(Asn), cytoplasmic + 9 tRNA(Gln), cytoplasmic + 12 tRNA(Gly), cytoplasmic + 25 tRNA(Lys), cytoplasmic + 5 tRNA(Phe), cytoplasmic + 16 tRNA(Pro), cytoplasmic + 16 tRNA(Ser), cytoplasmic + 10 tRNA(Thr), cytoplasmic + 17 tRNA(Asp), cytoplasmic + KLMA 20098 peptide + 11 s_1583 + 17 s_1591 | cytoplasm | - | - | -
r_KLMA_20099_peptide_translation | 557 ATP + 1114 H2O + 557 GTP + 18 Val-tRNA(Val) + 18 Ile-tRNA(Ile) + 30 Leu-tRNA(Leu) + 5 Trp-tRNA(Trp) + 7 Met-tRNA(Met) + 2 Cys-tRNA(Cys) + 4 His-tRNA(His) + 11 Tyr-tRNA(Tyr) + 22 Ala-tRNA(Ala) + 10 Asn-tRNA(Asn) + 12 Gln-tRNA(Gln) + 29 Gly-tRNA(Gly) + 13 Lys-tRNA(Lys) + 23 Phe-tRNA(Phe) + 12 Pro-tRNA(Pro) + 14 Ser-tRNA(Ser) + 25 Thr-tRNA(Thr) + 8 Asp-tRNA(Asp) + 4 s_0428 + 11 s_0748 → 1114 H+ + 557 ADP + 1114 phosphate + 557 GDP + 18 tRNA(Val), cytoplasmic + 18 tRNA(Ile), cytoplasmic + 30 tRNA(Leu), cytoplasmic + 5 tRNA(Trp), cytoplasmic + 7 tRNA(Met), cytoplasmic + 2 tRNA(Cys), cytoplasmic + 4 tRNA(His), cytoplasmic + 11 tRNA(Tyr), cytoplasmic + 22 tRNA(Ala), cytoplasmic + 10 tRNA(Asn), cytoplasmic + 12 tRNA(Gln), cytoplasmic + 29 tRNA(Gly), cytoplasmic + 13 tRNA(Lys), cytoplasmic + 23 tRNA(Phe), cytoplasmic + 12 tRNA(Pro), cytoplasmic + 14 tRNA(Ser), cytoplasmic + 25 tRNA(Thr), cytoplasmic + 8 tRNA(Asp), cytoplasmic + KLMA 20099 peptide + 4 s_1583 + 11 s_1591 | cytoplasm | - | - | -
r_KLMA_20105_peptide_translation | 961 ATP + 1922 H2O + 961 GTP + 32 Val-tRNA(Val) + 20 Ile-tRNA(Ile) + 62 Leu-tRNA(Leu) + 6 Trp-tRNA(Trp) + 5 Met-tRNA(Met) + Cys-tRNA(Cys) + 13 His-tRNA(His) + 19 Tyr-tRNA(Tyr) + 37 Ala-tRNA(Ala) + 17 Asn-tRNA(Asn) + 17 Gln-tRNA(Gln) + 40 Gly-tRNA(Gly) + 40 Lys-tRNA(Lys) + 18 Phe-tRNA(Phe) + 22 Pro-tRNA(Pro) + 33 Ser-tRNA(Ser) + 21 Thr-tRNA(Thr) + 20 Asp-tRNA(Asp) + 21 s_0428 + 36 s_0748 → 1922 H+ + 961 ADP + 1922 phosphate + 961 GDP + 32 tRNA(Val), cytoplasmic + 20 tRNA(Ile), cytoplasmic + 62 tRNA(Leu), cytoplasmic + 6 tRNA(Trp), cytoplasmic + 5 tRNA(Met), cytoplasmic + tRNA(Cys), cytoplasmic + 13 tRNA(His), cytoplasmic + 19 tRNA(Tyr), cytoplasmic + 37 tRNA(Ala), cytoplasmic + 17 tRNA(Asn), cytoplasmic + 17 tRNA(Gln), cytoplasmic + 40 tRNA(Gly), cytoplasmic + 40 tRNA(Lys), cytoplasmic + 18 tRNA(Phe), cytoplasmic + 22 tRNA(Pro), cytoplasmic + 33 tRNA(Ser), cytoplasmic + 21 tRNA(Thr), cytoplasmic + 20 tRNA(Asp), cytoplasmic + KLMA 20105 peptide + 21 s_1583 + 36 s_1591 | cytoplasm | - | - | -
r_KLMA_20110_peptide_translation | 1555 ATP + 3110 H2O + 1555 GTP + 46 Val-tRNA(Val) + 55 Ile-tRNA(Ile) + 89 Leu-tRNA(Leu) + Trp-tRNA(Trp) + 14 Met-tRNA(Met) + 9 Cys-tRNA(Cys) + 13 His-tRNA(His) + 22 Tyr-tRNA(Tyr) + 37 Ala-tRNA(Ala) + 53 Asn-tRNA(Asn) + 36 Gln-tRNA(Gln) + 39 Gly-tRNA(Gly) + 53 Lys-tRNA(Lys) + 22 Phe-tRNA(Phe) + 33 Pro-tRNA(Pro) + 60 Ser-tRNA(Ser) + 37 Thr-tRNA(Thr) + 51 Asp-tRNA(Asp) + 42 s_0428 + 65 s_0748 → 3110 H+ + 1555 ADP + 3110 phosphate + 1555 GDP + 46 tRNA(Val), cytoplasmic + 55 tRNA(Ile), cytoplasmic + 89 tRNA(Leu), cytoplasmic + tRNA(Trp), cytoplasmic + 14 tRNA(Met), cytoplasmic + 9 tRNA(Cys), cytoplasmic + 13 tRNA(His), cytoplasmic + 22 tRNA(Tyr), cytoplasmic + 37 tRNA(Ala), cytoplasmic + 53 tRNA(Asn), cytoplasmic + 36 tRNA(Gln), cytoplasmic + 39 tRNA(Gly), cytoplasmic + 53 tRNA(Lys), cytoplasmic + 22 tRNA(Phe), cytoplasmic + 33 tRNA(Pro), cytoplasmic + 60 tRNA(Ser), cytoplasmic + 37 tRNA(Thr), cytoplasmic + 51 tRNA(Asp), cytoplasmic + KLMA 20110 peptide + 42 s_1583 + 65 s_1591 | cytoplasm | - | - | -
r_KLMA_20114_peptide_translation | 923 ATP + 1846 H2O + 923 GTP + 37 Val-tRNA(Val) + 31 Ile-tRNA(Ile) + 45 Leu-tRNA(Leu) + 5 Trp-tRNA(Trp) + 9 Met-tRNA(Met) + 2 Cys-tRNA(Cys) + 14 His-tRNA(His) + 24 Tyr-tRNA(Tyr) + 29 Ala-tRNA(Ala) + 21 Asn-tRNA(Asn) + 15 Gln-tRNA(Gln) + 19 Gly-tRNA(Gly) + 28 Lys-tRNA(Lys) + 23 Phe-tRNA(Phe) + 22 Pro-tRNA(Pro) + 43 Ser-tRNA(Ser) + 31 Thr-tRNA(Thr) + 23 Asp-tRNA(Asp) + 12 s_0428 + 28 s_0748 → 1846 H+ + 923 ADP + 1846 phosphate + 923 GDP + 37 tRNA(Val), cytoplasmic + 31 tRNA(Ile), cytoplasmic + 45 tRNA(Leu), cytoplasmic + 5 tRNA(Trp), cytoplasmic + 9 tRNA(Met), cytoplasmic + 2 tRNA(Cys), cytoplasmic + 14 tRNA(His), cytoplasmic + 24 tRNA(Tyr), cytoplasmic + 29 tRNA(Ala), cytoplasmic + 21 tRNA(Asn), cytoplasmic + 15 tRNA(Gln), cytoplasmic + 19 tRNA(Gly), cytoplasmic + 28 tRNA(Lys), cytoplasmic + 23 tRNA(Phe), cytoplasmic + 22 tRNA(Pro), cytoplasmic + 43 tRNA(Ser), cytoplasmic + 31 tRNA(Thr), cytoplasmic + 23 tRNA(Asp), cytoplasmic + KLMA 20114 peptide + 12 s_1583 + 28 s_1591 | cytoplasm | - | - | -
r_KLMA_20129_peptide_translation | 583 ATP + 1166 H2O + 583 GTP + 25 Val-tRNA(Val) + 19 Ile-tRNA(Ile) + 29 Leu-tRNA(Leu) + 3 Trp-tRNA(Trp) + 10 Met-tRNA(Met) + 4 His-tRNA(His) + 10 Tyr-tRNA(Tyr) + 17 Ala-tRNA(Ala) + 15 Asn-tRNA(Asn) + 8 Gln-tRNA(Gln) + 30 Gly-tRNA(Gly) + 17 Lys-tRNA(Lys) + 17 Phe-tRNA(Phe) + 10 Pro-tRNA(Pro) + 27 Ser-tRNA(Ser) + 12 Thr-tRNA(Thr) + 19 Asp-tRNA(Asp) + 5 s_0428 + 14 s_0748 → 1166 H+ + 583 ADP + 1166 phosphate + 583 GDP + 25 tRNA(Val), cytoplasmic + 19 tRNA(Ile), cytoplasmic + 29 tRNA(Leu), cytoplasmic + 3 tRNA(Trp), cytoplasmic + 10 tRNA(Met), cytoplasmic + 4 tRNA(His), cytoplasmic + 10 tRNA(Tyr), cytoplasmic + 17 tRNA(Ala), cytoplasmic + 15 tRNA(Asn), cytoplasmic + 8 tRNA(Gln), cytoplasmic + 30 tRNA(Gly), cytoplasmic + 17 tRNA(Lys), cytoplasmic + 17 tRNA(Phe), cytoplasmic + 10 tRNA(Pro), cytoplasmic + 27 tRNA(Ser), cytoplasmic + 12 tRNA(Thr), cytoplasmic + 19 tRNA(Asp), cytoplasmic + KLMA 20129 peptide + 5 s_1583 + 14 s_1591 | cytoplasm | - | - | -
r_KLMA_20151_peptide_translation | 1133 ATP + 2266 H2O + 1133 GTP + 32 Val-tRNA(Val) + 45 Ile-tRNA(Ile) + 74 Leu-tRNA(Leu) + 10 Trp-tRNA(Trp) + 15 Met-tRNA(Met) + 10 Cys-tRNA(Cys) + 16 His-tRNA(His) + 21 Tyr-tRNA(Tyr) + 32 Ala-tRNA(Ala) + 20 Asn-tRNA(Asn) + 18 Gln-tRNA(Gln) + 44 Gly-tRNA(Gly) + 19 Lys-tRNA(Lys) + 35 Phe-tRNA(Phe) + 16 Pro-tRNA(Pro) + 59 Ser-tRNA(Ser) + 46 Thr-tRNA(Thr) + 18 Asp-tRNA(Asp) + 18 s_0428 + 18 s_0748 → 2266 H+ + 1133 ADP + 2266 phosphate + 1133 GDP + 32 tRNA(Val), cytoplasmic + 45 tRNA(Ile), cytoplasmic + 74 tRNA(Leu), cytoplasmic + 10 tRNA(Trp), cytoplasmic + 15 tRNA(Met), cytoplasmic + 10 tRNA(Cys), cytoplasmic + 16 tRNA(His), cytoplasmic + 21 tRNA(Tyr), cytoplasmic + 32 tRNA(Ala), cytoplasmic + 20 tRNA(Asn), cytoplasmic + 18 tRNA(Gln), cytoplasmic + 44 tRNA(Gly), cytoplasmic + 19 tRNA(Lys), cytoplasmic + 35 tRNA(Phe), cytoplasmic + 16 tRNA(Pro), cytoplasmic + 59 tRNA(Ser), cytoplasmic + 46 tRNA(Thr), cytoplasmic + 18 tRNA(Asp), cytoplasmic + KLMA 20151 peptide + 18 s_1583 + 18 s_1591 | cytoplasm | - | - | -
r_KLMA_20153_peptide_translation | 859 ATP + 1718 H2O + 859 GTP + 34 Val-tRNA(Val) + 21 Ile-tRNA(Ile) + 48 Leu-tRNA(Leu) + 10 Trp-tRNA(Trp) + 14 Met-tRNA(Met) + 6 Cys-tRNA(Cys) + 7 His-tRNA(His) + 20 Tyr-tRNA(Tyr) + 21 Ala-tRNA(Ala) + 33 Asn-tRNA(Asn) + 20 Gln-tRNA(Gln) + 27 Gly-tRNA(Gly) + 22 Lys-tRNA(Lys) + 12 Phe-tRNA(Phe) + 21 Pro-tRNA(Pro) + 35 Ser-tRNA(Ser) + 18 Thr-tRNA(Thr) + 26 Asp-tRNA(Asp) + 16 s_0428 + 18 s_0748 → 1718 H+ + 859 ADP + 1718 phosphate + 859 GDP + 34 tRNA(Val), cytoplasmic + 21 tRNA(Ile), cytoplasmic + 48 tRNA(Leu), cytoplasmic + 10 tRNA(Trp), cytoplasmic + 14 tRNA(Met), cytoplasmic + 6 tRNA(Cys), cytoplasmic + 7 tRNA(His), cytoplasmic + 20 tRNA(Tyr), cytoplasmic + 21 tRNA(Ala), cytoplasmic + 33 tRNA(Asn), cytoplasmic + 20 tRNA(Gln), cytoplasmic + 27 tRNA(Gly), cytoplasmic + 22 tRNA(Lys), cytoplasmic + 12 tRNA(Phe), cytoplasmic + 21 tRNA(Pro), cytoplasmic + 35 tRNA(Ser), cytoplasmic + 18 tRNA(Thr), cytoplasmic + 26 tRNA(Asp), cytoplasmic + KLMA 20153 peptide + 16 s_1583 + 18 s_1591 | cytoplasm | - | - | -
r_KLMA_20155_peptide_translation | 1415 ATP + 2830 H2O + 1415 GTP + 46 Val-tRNA(Val) + 51 Ile-tRNA(Ile) + 79 Leu-tRNA(Leu) + 3 Trp-tRNA(Trp) + 13 Met-tRNA(Met) + 16 Cys-tRNA(Cys) + 23 His-tRNA(His) + 17 Tyr-tRNA(Tyr) + 40 Ala-tRNA(Ala) + 32 Asn-tRNA(Asn) + 26 Gln-tRNA(Gln) + 45 Gly-tRNA(Gly) + 42 Lys-tRNA(Lys) + 25 Phe-tRNA(Phe) + 25 Pro-tRNA(Pro) + 53 Ser-tRNA(Ser) + 40 Thr-tRNA(Thr) + 40 Asp-tRNA(Asp) + 36 s_0428 + 55 s_0748 → 2830 H+ + 1415 ADP + 2830 phosphate + 1415 GDP + 46 tRNA(Val), cytoplasmic + 51 tRNA(Ile), cytoplasmic + 79 tRNA(Leu), cytoplasmic + 3 tRNA(Trp), cytoplasmic + 13 tRNA(Met), cytoplasmic + 16 tRNA(Cys), cytoplasmic + 23 tRNA(His), cytoplasmic + 17 tRNA(Tyr), cytoplasmic + 40 tRNA(Ala), cytoplasmic + 32 tRNA(Asn), cytoplasmic + 26 tRNA(Gln), cytoplasmic + 45 tRNA(Gly), cytoplasmic + 42 tRNA(Lys), cytoplasmic + 25 tRNA(Phe), cytoplasmic + 25 tRNA(Pro), cytoplasmic + 53 tRNA(Ser), cytoplasmic + 40 tRNA(Thr), cytoplasmic + 40 tRNA(Asp), cytoplasmic + KLMA 20155 peptide + 36 s_1583 + 55 s_1591 | cytoplasm | - | - | -
r_KLMA_20158_peptide_translation | 761 ATP + 1522 H2O + 761 GTP + 37 Val-tRNA(Val) + 22 Ile-tRNA(Ile) + 32 Leu-tRNA(Leu) + 4 Trp-tRNA(Trp) + 7 Met-tRNA(Met) + 6 Cys-tRNA(Cys) + 7 His-tRNA(His) + 14 Tyr-tRNA(Tyr) + 34 Ala-tRNA(Ala) + 11 Asn-tRNA(Asn) + 12 Gln-tRNA(Gln) + 43 Gly-tRNA(Gly) + 27 Lys-tRNA(Lys) + 12 Phe-tRNA(Phe) + 17 Pro-tRNA(Pro) + 28 Ser-tRNA(Ser) + 18 Thr-tRNA(Thr) + 16 Asp-tRNA(Asp) + 11 s_0428 + 22 s_0748 → 1522 H+ + 761 ADP + 1522 phosphate + 761 GDP + 37 tRNA(Val), cytoplasmic + 22 tRNA(Ile), cytoplasmic + 32 tRNA(Leu), cytoplasmic + 4 tRNA(Trp), cytoplasmic + 7 tRNA(Met), cytoplasmic + 6 tRNA(Cys), cytoplasmic + 7 tRNA(His), cytoplasmic + 14 tRNA(Tyr), cytoplasmic + 34 tRNA(Ala), cytoplasmic + 11 tRNA(Asn), cytoplasmic + 12 tRNA(Gln), cytoplasmic + 43 tRNA(Gly), cytoplasmic + 27 tRNA(Lys), cytoplasmic + 12 tRNA(Phe), cytoplasmic + 17 tRNA(Pro), cytoplasmic + 28 tRNA(Ser), cytoplasmic + 18 tRNA(Thr), cytoplasmic + 16 tRNA(Asp), cytoplasmic + KLMA 20158 peptide + 11 s_1583 + 22 s_1591 | cytoplasm | - | - | -
r_KLMA_20165_peptide_translation | 457 ATP + 914 H2O + 457 GTP + 13 Val-tRNA(Val) + 14 Ile-tRNA(Ile) + 23 Leu-tRNA(Leu) + 2 Trp-tRNA(Trp) + 9 Met-tRNA(Met) + 4 Cys-tRNA(Cys) + 5 His-tRNA(His) + 3 Tyr-tRNA(Tyr) + 14 Ala-tRNA(Ala) + 7 Asn-tRNA(Asn) + 9 Gln-tRNA(Gln) + 16 Gly-tRNA(Gly) + 24 Lys-tRNA(Lys) + 5 Phe-tRNA(Phe) + 16 Pro-tRNA(Pro) + 12 Ser-tRNA(Ser) + 10 Thr-tRNA(Thr) + 18 Asp-tRNA(Asp) + 9 s_0428 + 15 s_0748 → 914 H+ + 457 ADP + 914 phosphate + 457 GDP + 13 tRNA(Val), cytoplasmic + 14 tRNA(Ile), cytoplasmic + 23 tRNA(Leu), cytoplasmic + 2 tRNA(Trp), cytoplasmic + 9 tRNA(Met), cytoplasmic + 4 tRNA(Cys), cytoplasmic + 5 tRNA(His), cytoplasmic + 3 tRNA(Tyr), cytoplasmic + 14 tRNA(Ala), cytoplasmic + 7 tRNA(Asn), cytoplasmic + 9 tRNA(Gln), cytoplasmic + 16 tRNA(Gly), cytoplasmic + 24 tRNA(Lys), cytoplasmic + 5 tRNA(Phe), cytoplasmic + 16 tRNA(Pro), cytoplasmic + 12 tRNA(Ser), cytoplasmic + 10 tRNA(Thr), cytoplasmic + 18 tRNA(Asp), cytoplasmic + KLMA 20165 peptide + 9 s_1583 + 15 s_1591 | cytoplasm | - | - | -
r_KLMA_20172_peptide_translation | 829 ATP + 1658 H2O + 829 GTP + 25 Val-tRNA(Val) + 17 Ile-tRNA(Ile) + 33 Leu-tRNA(Leu) + 3 Trp-tRNA(Trp) + 18 Met-tRNA(Met) + 7 Cys-tRNA(Cys) + 8 His-tRNA(His) + 21 Tyr-tRNA(Tyr) + 44 Ala-tRNA(Ala) + 14 Asn-tRNA(Asn) + 15 Gln-tRNA(Gln) + 39 Gly-tRNA(Gly) + 25 Lys-tRNA(Lys) + 17 Phe-tRNA(Phe) + 13 Pro-tRNA(Pro) + 25 Ser-tRNA(Ser) + 21 Thr-tRNA(Thr) + 21 Asp-tRNA(Asp) + 21 s_0428 + 27 s_0748 → 1658 H+ + 829 ADP + 1658 phosphate + 829 GDP + 25 tRNA(Val), cytoplasmic + 17 tRNA(Ile), cytoplasmic + 33 tRNA(Leu), cytoplasmic + 3 tRNA(Trp), cytoplasmic + 18 tRNA(Met), cytoplasmic + 7 tRNA(Cys), cytoplasmic + 8 tRNA(His), cytoplasmic + 21 tRNA(Tyr), cytoplasmic + 44 tRNA(Ala), cytoplasmic + 14 tRNA(Asn), cytoplasmic + 15 tRNA(Gln), cytoplasmic + 39 tRNA(Gly), cytoplasmic + 25 tRNA(Lys), cytoplasmic + 17 tRNA(Phe), cytoplasmic + 13 tRNA(Pro), cytoplasmic + 25 tRNA(Ser), cytoplasmic + 21 tRNA(Thr), cytoplasmic + 21 tRNA(Asp), cytoplasmic + KLMA 20172 peptide + 21 s_1583 + 27 s_1591 | cytoplasm | - | - | -
r_KLMA_20181_peptide_translation | 741 ATP + 1482 H2O + 741 GTP + 29 Val-tRNA(Val) + 21 Ile-tRNA(Ile) + 35 Leu-tRNA(Leu) + 8 Trp-tRNA(Trp) + 12 Met-tRNA(Met) + 8 Cys-tRNA(Cys) + 10 His-tRNA(His) + 10 Tyr-tRNA(Tyr) + 20 Ala-tRNA(Ala) + 14 Asn-tRNA(Asn) + 20 Gln-tRNA(Gln) + 30 Gly-tRNA(Gly) + 20 Lys-tRNA(Lys) + 20 Phe-tRNA(Phe) + 20 Pro-tRNA(Pro) + 13 Ser-tRNA(Ser) + 14 Thr-tRNA(Thr) + 17 Asp-tRNA(Asp) + 20 s_0428 + 29 s_0748 → 1482 H+ + 741 ADP + 1482 phosphate + 741 GDP + 29 tRNA(Val), cytoplasmic + 21 tRNA(Ile), cytoplasmic + 35 tRNA(Leu), cytoplasmic + 8 tRNA(Trp), cytoplasmic + 12 tRNA(Met), cytoplasmic + 8 tRNA(Cys), cytoplasmic + 10 tRNA(His), cytoplasmic + 10 tRNA(Tyr), cytoplasmic + 20 tRNA(Ala), cytoplasmic + 14 tRNA(Asn), cytoplasmic + 20 tRNA(Gln), cytoplasmic + 30 tRNA(Gly), cytoplasmic + 20 tRNA(Lys), cytoplasmic + 20 tRNA(Phe), cytoplasmic + 20 tRNA(Pro), cytoplasmic + 13 tRNA(Ser), cytoplasmic + 14 tRNA(Thr), cytoplasmic + 17 tRNA(Asp), cytoplasmic + KLMA 20181 peptide + 20 s_1583 + 29 s_1591 | cytoplasm | - | - | -